One subsystem of EMBL GEMs Staphylococcus aureus subsp aureus NCTC 8325, a genome-scale metabolic model of Staphylococcus aureus subsp aureus NCTC 8325: 13 reactions and 15 genes.
The model file names no subsystems; reactions are grouped by the subsystem or pathway that their identifiers have in BiGG, VMH, KEGG or MetaCyc, so a group may be only a fragment of its pathway.

1. Aspartate kinase, EC 2.7.2.4
   L-Aspartate + ATP <-> 4-Phospho-L-aspartate + ADP  (cytosol)
   Genes: YP_499849.1 or YP_499921.1

2. Aspartate-semialdehyde dehydrogenase, EC 1.2.1.11
   L-Aspartate 4-semialdehyde + Nicotinamide adenine dinucleotide phosphate + Phosphate <-> 4-Phospho-L-aspartate + H+ + Nicotinamide adenine dinucleotide phosphate - reduced  (cytosol)
   Genes: YP_499922.1

3. Homoserine dehydrogenase (NADPH), EC 1.1.1.3
   L-Homoserine + Nicotinamide adenine dinucleotide phosphate <-> L-Aspartate 4-semialdehyde + H+ + Nicotinamide adenine dinucleotide phosphate - reduced  (cytosol)
   Genes: YP_499850.1

4. Dihydrodipicolinate synthase
   L-Aspartate 4-semialdehyde + Pyruvate -> 2,3-Dihydrodipicolinate + H+ + 2 H2O  (cytosol)
   Genes: YP_499923.1

5. Dihydrodipicolinate reductase (NADPH), EC 1.3.1.26
   2,3-Dihydrodipicolinate + H+ + Nicotinamide adenine dinucleotide phosphate - reduced -> Nicotinamide adenine dinucleotide phosphate + 2,3,4,5-Tetrahydrodipicolinate  (cytosol)
   Genes: YP_499924.1

6. Tetrahydrodipicolinate succinylase, EC 2.3.1.117
   H2O + Succinyl-CoA + 2,3,4,5-Tetrahydrodipicolinate -> Coenzyme A + N-Succinyl-2-L-amino-6-oxoheptanedioate  (cytosol)
   Genes: YP_499925.1

7. Succinyldiaminopimelate transaminase, EC 2.6.1.17
   2-Oxoglutarate + N-Succinyl-LL-2,6-diaminoheptanedioate <-> L-Glutamate + N-Succinyl-2-L-amino-6-oxoheptanedioate  (cytosol)
   Genes: YP_501331.1

8. Homoserine kinase, EC 2.7.1.39
   ATP + L-Homoserine -> ADP + H+ + O-Phospho-L-homoserine  (cytosol)
   Genes: YP_499852.1

9. Threonine synthase, EC 4.2.3.1
   H2O + O-Phospho-L-homoserine -> Phosphate + L-Threonine  (cytosol)
   Genes: YP_499851.1

10. Succinyl-diaminopimelate desuccinylase, EC 3.5.1.18
   H2O + N-Succinyl-LL-2,6-diaminoheptanedioate -> LL-2,6-Diaminoheptanedioate + Succinate  (cytosol)
   Genes: YP_500371.1 or YP_500727.1

11. Diaminopimelate epimerase, EC 5.1.1.7
   LL-2,6-Diaminoheptanedioate <-> Meso-2,6-Diaminoheptanedioate  (cytosol)

12. Diaminopimelate decarboxylase, EC 4.1.1.20
   Meso-2,6-Diaminoheptanedioate + H+ -> CO2 + L-Lysine  (cytosol)
   Genes: YP_498682.1 or YP_499928.1

13. Lysine decarboxylase, EC 4.1.1.18
   H+ + L-Lysine -> 1,5-Diaminopentane + CO2  (cytosol)
   Genes: YP_499029.1

Subsystem: Threonine and Lysine Metabolism